# 2-Acyl-sn-glycero-3-phosphoethanolamine (N-C16:0) metabolism (SMP0682661)

Organism: Mycoplasma hyopneumoniae
Category: Metabolite Pathway / Metabolic
Propagated by homology from SMP0653518

## Description
The metabolism of 1-Acyl-sn-glycero-3-phosphoethanolamine compounds represents a tightly coordinated sequence of biosynthetic and degradative processes that connect lipid metabolism with central carbon pathways such as glycolysis. The pathway typically begins with the formation of glycerol 3-phosphate, generated through the NADPH-dependent reduction of dihydroxyacetone phosphate (DHAP) by glycerol-3-phosphate dehydrogenase, linking the lipid pathway to glycolytic intermediates. This glycerol 3-phosphate then serves as a foundational scaffold for phospholipid biosynthesis. In the first acylation step, glycerol-3-phosphate acyltransferase transfers an acyl group from a corresponding acyl-CoA (such as lauroyl-, myristoyl-, or palmitoyl-CoA) to the sn-1 position, producing a lysophosphatidic acid (LysoPA) species. A second acyl chain, typically unsaturated, is added at the sn-2 position by 1-acylglycerol-3-phosphate O-acyltransferase, forming a fully acylated phosphatidic acid (PA). This PA is then activated by CDP-diglyceride synthetase using cytidine triphosphate (CTP) to yield CDP-diacylglycerol (CDP-DG), a key intermediate in the biosynthesis of phospholipids. Through the action of phosphatidylserine synthase, L-serine is incorporated to form phosphatidylserine (PS), which is subsequently decarboxylated by phosphatidylserine decarboxylase to produce phosphatidylethanolamine (PE). This PE can then undergo N-acylation of its ethanolamine headgroup, catalyzed by phospholipase A1, which transfers an additional acyl group (often saturated) from an acyl-CoA to form 1-Acyl-sn-glycero-3-phosphoethanolamine (N-acyl-PE). At this point, the N-acyl-PE molecule may function as a membrane-associated signaling or structural lipid. However, it can also be routed back into central metabolism. Glycerophosphoryl diester phosphodiesterase hydrolyzes the compound to yield 1-acyl-sn-glycerol 3-phosphate, ethanolamine, and a proton. The liberated ethanolamine is further catabolized by ethanolamine ammonia-lyase, which converts it into acetaldehyde and ammonia. Acetaldehyde is then oxidized by acetaldehyde dehydrogenase in the presence of NAD⁺ and Coenzyme A to form acetyl-CoA, a core metabolic intermediate that feeds directly into the TCA cycle or glycolysis via the acetyl-CoA.